Sulfur cycle - Thermothelomyces thermophilus
KEGG pathway mtm01320
Organism: Thermothelomyces thermophilus (Eukaryotes > Fungi > Ascomycetes > Sordariomycetes)
Derived from the reference map by orthology, which does not show that the pathway is active here.
Class: Pathway map

Sulfur is one of the six most common chemical elements CHNOPS that constitute living organisms. This map shows a biogeochemical cycle of sulfur compounds and how different microorganisms are responsible for chemical transformations under different environments including atmospheric, hydrospheric and lithospheric environments. Details of chemical reactions and responsible enzymes are shown in map00920 for Sulfur metabolism. Here chemical transformations are represented by KEGG modules, including sulfur reduction from elemental sulfur to hydrogen sulfide by sulfur-reducing bacteria and archaea, sulfide oxidation from hydrogen sulfide to elemental sulfur by sulfur-oxidizing phototrophs, sulfur oxidataion from thiosulfate to sulfate by sulfur-oxidizing chemotrophs, dissimilatory sulfate reduction by sulfate-reducing bacteria and archaea, and assimilatory sulfate reduction by both prokaryotes and eukaryotes excluding animals.

## Assimilatory sulfate reduction, sulfate => H2S (module M00176, partly present)
1) Sulfate => Adenylyl sulfate. ATP + Sulfate <=> Diphosphate + Adenylyl sulfate (R00529, EC 2.7.7.4). Catalysed by sulfate adenylyltransferase: MYCTH_2298190; 3'-phosphoadenosine 5'-phosphosulfate synthase: MYCTH_2123079.
2) Adenylyl sulfate => 3'-Phosphoadenylyl sulfate. ATP + Adenylyl sulfate <=> ADP + 3'-Phosphoadenylyl sulfate (R00509, EC 2.7.1.25). Catalysed by 3'-phosphoadenosine 5'-phosphosulfate synthase: MYCTH_2123079.
3) 3'-Phosphoadenylyl sulfate => Sulfite. Thioredoxin + 3'-Phosphoadenylyl sulfate <=> Thioredoxin disulfide + Sulfite + Adenosine 3',5'-bisphosphate (R02021, EC 1.8.4.8). Catalysed by phosphoadenosine phosphosulfate reductase: MYCTH_2298133.
4) Sulfite => Hydrogen sulfide. Hydrogen sulfide + 3 NADP+ + 3 H2O <=> Sulfite + 3 NADPH + 3 H+ (R00858, EC 1.8.1.2). Catalysed by sulfite reductase (NADPH) flavoprotein alpha-component: MYCTH_2306300; sulfite reductase (NADPH) hemoprotein beta-component: MYCTH_2309766.

## Further reactions
Hydrogen sulfide => L-Cysteine. O-Acetyl-L-serine + Hydrogen sulfide <=> L-Cysteine + Acetate (R00897, EC 2.5.1.47). Catalysed by cysteine synthase: MYCTH_2296115, MYCTH_2303813; O-acetylhomoserine/O-acetylserine sulfhydrylase: MYCTH_2312551.
